EMBL GEMs Megamonas hypermegale DSM 1672: NAD Metabolism
Organism: Megamonas hypermegale DSM 1672
5 reactions and 4 genes.
The model file names no subsystems; reactions are grouped by the subsystem or pathway that their identifiers have in BiGG, VMH, KEGG or MetaCyc, so a group may be only a fragment of its pathway.

- ATP + Deamino-NAD+ + L-Glutamine + H2O → AMP + L-Glutamate + H+ + NAD+ + Diphosphate in the cytosol. Nicotinate-mononucleotide adenylyltransferase (EC 6.3.5.1), encoded by nadE [WP_027889172_1].
- H2O + NMN → Phosphate + N Ribosylnicotinamide C11H15N2O5 in the cytosol. Nicotinamide ribonucleotide phosphohydrolase (EC 3.1.3.5), encoded by surE [WP_027889243_1] or CKV65_RS08080 [WP_027890544_1].
- Phosphate + N Ribosylnicotinamide C11H15N2O5 ⇌ H+ + Nicotinamide + Alpha-D-Ribose 1-phosphate in the cytosol. Purine nucleoside phosphorylase (EC 2.4.2.1), encoded by WP_027890023.1.
- ATP + Nicotinate D-ribonucleoside → ADP + H+ + Nicotinate D-ribonucleotide in the cytosol. Nicotinate D-ribonucleotide synthase (ATP) (EC 2.7.1.173), no gene assigned.
- H2O + Nicotinate D-ribonucleotide → Phosphate + Nicotinate D-ribonucleoside in the cytosol. 5'-nucleotidase (EC 3.1.3.5), encoded by surE [WP_027889243_1] or CKV65_RS08080 [WP_027890544_1].